Carnitine shuttle (cytosolic) in Homo sapiens (part 2 of 2)
Subsystem of ecModel_batch (SysBioChalmers/EnzymeConstrained_humanModels), a genome-scale metabolic model of Homo sapiens. It holds 332 reactions and 2 genes.

175. (reversible) (arm) (arm_HMR_2660_REV)
   cis-vaccenoyl-CoA + L-carnitine => pmet_HMR_2660_REV  (cytosol)
   Genes: CPT1A or CPT1B

176. (reversible) (No1) (HMR_2660_REVNo1)
   0.0057438 prot_P50416 [extracellular] + pmet_HMR_2660_REV [cytosol] => CoA [cytosol] + octadecenoylcarnitine(7) [cytosol]
   Genes: CPT1A

177. (arm) (arm_HMR_2660)
   CoA + octadecenoylcarnitine(7) => pmet_HMR_2660  (cytosol)
   Genes: CPT1A or CPT1B

178. (No1) (HMR_2660No1)
   0.0057438 prot_P50416 [extracellular] + pmet_HMR_2660 [cytosol] => cis-vaccenoyl-CoA [cytosol] + L-carnitine [cytosol]
   Genes: CPT1A

179. (reversible) (arm) (arm_HMR_2663_REV)
   L-carnitine + oleoyl-CoA => pmet_HMR_2663_REV  (cytosol)
   Genes: CPT1A or CPT1B

180. (reversible) (No1) (HMR_2663_REVNo1)
   0.0057438 prot_P50416 [extracellular] + pmet_HMR_2663_REV [cytosol] => CoA [cytosol] + L-oleoylcarnitine [cytosol]
   Genes: CPT1A

181. (arm) (arm_HMR_2663)
   CoA + L-oleoylcarnitine => pmet_HMR_2663  (cytosol)
   Genes: CPT1A or CPT1B

182. (No1) (HMR_2663No1)
   0.0057438 prot_P50416 [extracellular] + pmet_HMR_2663 [cytosol] => L-carnitine [cytosol] + oleoyl-CoA [cytosol]
   Genes: CPT1A

183. (reversible) (arm) (arm_HMR_2675_REV)
   L-carnitine + nonadecanoyl-CoA => pmet_HMR_2675_REV  (cytosol)
   Genes: CPT1A or CPT1B

184. (reversible) (No1) (HMR_2675_REVNo1)
   0.0057438 prot_P50416 [extracellular] + pmet_HMR_2675_REV [cytosol] => CoA [cytosol] + nonadecanoylcarnitine [cytosol]
   Genes: CPT1A

185. (arm) (arm_HMR_2675)
   CoA + nonadecanoylcarnitine => pmet_HMR_2675  (cytosol)
   Genes: CPT1A or CPT1B

186. (No1) (HMR_2675No1)
   0.0057438 prot_P50416 [extracellular] + pmet_HMR_2675 [cytosol] => L-carnitine [cytosol] + nonadecanoyl-CoA [cytosol]
   Genes: CPT1A

187. (reversible) (arm) (arm_HMR_2678_REV)
   eicosanoyl-CoA + L-carnitine => pmet_HMR_2678_REV  (cytosol)
   Genes: CPT1A or CPT1B

188. (reversible) (No1) (HMR_2678_REVNo1)
   0.0057438 prot_P50416 [extracellular] + pmet_HMR_2678_REV [cytosol] => CoA [cytosol] + eicosanoylcarnitine [cytosol]
   Genes: CPT1A

189. (arm) (arm_HMR_2678)
   CoA + eicosanoylcarnitine => pmet_HMR_2678  (cytosol)
   Genes: CPT1A or CPT1B

190. (No1) (HMR_2678No1)
   0.0057438 prot_P50416 [extracellular] + pmet_HMR_2678 [cytosol] => eicosanoyl-CoA [cytosol] + L-carnitine [cytosol]
   Genes: CPT1A

191. (reversible) (arm) (arm_HMR_2699_REV)
   heneicosanoyl-CoA + L-carnitine => pmet_HMR_2699_REV  (cytosol)
   Genes: CPT1A or CPT1B

192. (reversible) (No1) (HMR_2699_REVNo1)
   0.0057438 prot_P50416 [extracellular] + pmet_HMR_2699_REV [cytosol] => CoA [cytosol] + heneicosanoylcarnitine [cytosol]
   Genes: CPT1A

193. (arm) (arm_HMR_2699)
   CoA + heneicosanoylcarnitine => pmet_HMR_2699  (cytosol)
   Genes: CPT1A or CPT1B

194. (No1) (HMR_2699No1)
   0.0057438 prot_P50416 [extracellular] + pmet_HMR_2699 [cytosol] => heneicosanoyl-CoA [cytosol] + L-carnitine [cytosol]
   Genes: CPT1A

195. (reversible) (arm) (arm_HMR_2702_REV)
   docosanoyl-CoA + L-carnitine => pmet_HMR_2702_REV  (cytosol)
   Genes: CPT1A or CPT1B

196. (reversible) (No1) (HMR_2702_REVNo1)
   0.0057438 prot_P50416 [extracellular] + pmet_HMR_2702_REV [cytosol] => CoA [cytosol] + docosanoylcarnitine [cytosol]
   Genes: CPT1A

197. (arm) (arm_HMR_2702)
   CoA + docosanoylcarnitine => pmet_HMR_2702  (cytosol)
   Genes: CPT1A or CPT1B

198. (No1) (HMR_2702No1)
   0.0057438 prot_P50416 [extracellular] + pmet_HMR_2702 [cytosol] => docosanoyl-CoA [cytosol] + L-carnitine [cytosol]
   Genes: CPT1A

199. (reversible) (arm) (arm_HMR_2711_REV)
   L-carnitine + linolenoyl-CoA => pmet_HMR_2711_REV  (cytosol)
   Genes: CPT1A or CPT1B

200. (reversible) (No1) (HMR_2711_REVNo1)
   0.0057438 prot_P50416 [extracellular] + pmet_HMR_2711_REV [cytosol] => CoA [cytosol] + octadecatrienoylcarnitine [cytosol]
   Genes: CPT1A

201. (arm) (arm_HMR_2711)
   CoA + octadecatrienoylcarnitine => pmet_HMR_2711  (cytosol)
   Genes: CPT1A or CPT1B

202. (No1) (HMR_2711No1)
   0.0057438 prot_P50416 [extracellular] + pmet_HMR_2711 [cytosol] => L-carnitine [cytosol] + linolenoyl-CoA [cytosol]
   Genes: CPT1A

203. (reversible) (arm) (arm_HMR_2742_REV)
   L-carnitine + linoleoyl-CoA => pmet_HMR_2742_REV  (cytosol)
   Genes: CPT1A or CPT1B

204. (reversible) (No1) (HMR_2742_REVNo1)
   0.0057438 prot_P50416 [extracellular] + pmet_HMR_2742_REV [cytosol] => CoA [cytosol] + linoleic-carnitine [cytosol]
   Genes: CPT1A

205. (arm) (arm_HMR_2742)
   CoA + linoleic-carnitine => pmet_HMR_2742  (cytosol)
   Genes: CPT1A or CPT1B

206. (No1) (HMR_2742No1)
   0.0057438 prot_P50416 [extracellular] + pmet_HMR_2742 [cytosol] => L-carnitine [cytosol] + linoleoyl-CoA [cytosol]
   Genes: CPT1A

207. (reversible) (arm) (arm_HMR_2746_REV)
   gamma-linolenoyl-CoA + L-carnitine => pmet_HMR_2746_REV  (cytosol)
   Genes: CPT1A or CPT1B

208. (reversible) (No1) (HMR_2746_REVNo1)
   0.0057438 prot_P50416 [extracellular] + pmet_HMR_2746_REV [cytosol] => CoA [cytosol] + gamma-linolenoylcarnitine [cytosol]
   Genes: CPT1A

209. (arm) (arm_HMR_2746)
   CoA + gamma-linolenoylcarnitine => pmet_HMR_2746  (cytosol)
   Genes: CPT1A or CPT1B

210. (No1) (HMR_2746No1)
   0.0057438 prot_P50416 [extracellular] + pmet_HMR_2746 [cytosol] => gamma-linolenoyl-CoA [cytosol] + L-carnitine [cytosol]
   Genes: CPT1A

211. (reversible) (arm) (arm_HMR_2752_REV)
   dihomo-gamma-linolenoyl-CoA + L-carnitine => pmet_HMR_2752_REV  (cytosol)
   Genes: CPT1A or CPT1B

212. (reversible) (No1) (HMR_2752_REVNo1)
   0.0057438 prot_P50416 [extracellular] + pmet_HMR_2752_REV [cytosol] => CoA [cytosol] + eicosatrienoylcarnitine [cytosol]
   Genes: CPT1A

213. (arm) (arm_HMR_2752)
   CoA + eicosatrienoylcarnitine => pmet_HMR_2752  (cytosol)
   Genes: CPT1A or CPT1B

214. (No1) (HMR_2752No1)
   0.0057438 prot_P50416 [extracellular] + pmet_HMR_2752 [cytosol] => dihomo-gamma-linolenoyl-CoA [cytosol] + L-carnitine [cytosol]
   Genes: CPT1A

215. (reversible) (arm) (arm_HMR_2755_REV)
   arachidonyl-CoA + L-carnitine => pmet_HMR_2755_REV  (cytosol)
   Genes: CPT1A or CPT1B

216. (reversible) (No1) (HMR_2755_REVNo1)
   0.0057438 prot_P50416 [extracellular] + pmet_HMR_2755_REV [cytosol] => arachidonyl-carnitine [cytosol] + CoA [cytosol]
   Genes: CPT1A

217. (arm) (arm_HMR_2755)
   arachidonyl-carnitine + CoA => pmet_HMR_2755  (cytosol)
   Genes: CPT1A or CPT1B

218. (No1) (HMR_2755No1)
   0.0057438 prot_P50416 [extracellular] + pmet_HMR_2755 [cytosol] => arachidonyl-CoA [cytosol] + L-carnitine [cytosol]
   Genes: CPT1A

219. (reversible) (arm) (arm_HMR_3032_REV)
   L-carnitine + octanoyl-CoA => pmet_HMR_3032_REV  (cytosol)
   Genes: CPT1A or CPT1B

220. (reversible) (No1) (HMR_3032_REVNo1)
   0.0057438 prot_P50416 [extracellular] + pmet_HMR_3032_REV [cytosol] => CoA [cytosol] + L-octanoylcarnitine [cytosol]
   Genes: CPT1A

221. (arm) (arm_HMR_3032)
   CoA + L-octanoylcarnitine => pmet_HMR_3032  (cytosol)
   Genes: CPT1A or CPT1B

222. (No1) (HMR_3032No1)
   0.0057438 prot_P50416 [extracellular] + pmet_HMR_3032 [cytosol] => L-carnitine [cytosol] + octanoyl-CoA [cytosol]
   Genes: CPT1A

223. (No2) (HMR_3032No2)
   0.0057438 prot_Q92523 [extracellular] + pmet_HMR_3032 [cytosol] => L-carnitine [cytosol] + octanoyl-CoA [cytosol]
   Genes: CPT1B

224. (reversible) (No2) (HMR_3032_REVNo2)
   0.0057438 prot_Q92523 [extracellular] + pmet_HMR_3032_REV [cytosol] => CoA [cytosol] + L-octanoylcarnitine [cytosol]
   Genes: CPT1B

225. (No2) (HMR_2755No2)
   0.0057438 prot_Q92523 [extracellular] + pmet_HMR_2755 [cytosol] => arachidonyl-CoA [cytosol] + L-carnitine [cytosol]
   Genes: CPT1B

226. (reversible) (No2) (HMR_2755_REVNo2)
   0.0057438 prot_Q92523 [extracellular] + pmet_HMR_2755_REV [cytosol] => arachidonyl-carnitine [cytosol] + CoA [cytosol]
   Genes: CPT1B

227. (No2) (HMR_2752No2)
   0.0057438 prot_Q92523 [extracellular] + pmet_HMR_2752 [cytosol] => dihomo-gamma-linolenoyl-CoA [cytosol] + L-carnitine [cytosol]
   Genes: CPT1B

228. (reversible) (No2) (HMR_2752_REVNo2)
   0.0057438 prot_Q92523 [extracellular] + pmet_HMR_2752_REV [cytosol] => CoA [cytosol] + eicosatrienoylcarnitine [cytosol]
   Genes: CPT1B

229. (No2) (HMR_2746No2)
   0.0057438 prot_Q92523 [extracellular] + pmet_HMR_2746 [cytosol] => gamma-linolenoyl-CoA [cytosol] + L-carnitine [cytosol]
   Genes: CPT1B

230. (reversible) (No2) (HMR_2746_REVNo2)
   0.0057438 prot_Q92523 [extracellular] + pmet_HMR_2746_REV [cytosol] => CoA [cytosol] + gamma-linolenoylcarnitine [cytosol]
   Genes: CPT1B

231. (No2) (HMR_2742No2)
   0.0057438 prot_Q92523 [extracellular] + pmet_HMR_2742 [cytosol] => L-carnitine [cytosol] + linoleoyl-CoA [cytosol]
   Genes: CPT1B

232. (reversible) (No2) (HMR_2742_REVNo2)
   0.0057438 prot_Q92523 [extracellular] + pmet_HMR_2742_REV [cytosol] => CoA [cytosol] + linoleic-carnitine [cytosol]
   Genes: CPT1B

233. (No2) (HMR_2711No2)
   0.0057438 prot_Q92523 [extracellular] + pmet_HMR_2711 [cytosol] => L-carnitine [cytosol] + linolenoyl-CoA [cytosol]
   Genes: CPT1B

234. (reversible) (No2) (HMR_2711_REVNo2)
   0.0057438 prot_Q92523 [extracellular] + pmet_HMR_2711_REV [cytosol] => CoA [cytosol] + octadecatrienoylcarnitine [cytosol]
   Genes: CPT1B

235. (No2) (HMR_2702No2)
   0.0057438 prot_Q92523 [extracellular] + pmet_HMR_2702 [cytosol] => docosanoyl-CoA [cytosol] + L-carnitine [cytosol]
   Genes: CPT1B

236. (reversible) (No2) (HMR_2702_REVNo2)
   0.0057438 prot_Q92523 [extracellular] + pmet_HMR_2702_REV [cytosol] => CoA [cytosol] + docosanoylcarnitine [cytosol]
   Genes: CPT1B

237. (No2) (HMR_2699No2)
   0.0057438 prot_Q92523 [extracellular] + pmet_HMR_2699 [cytosol] => heneicosanoyl-CoA [cytosol] + L-carnitine [cytosol]
   Genes: CPT1B

238. (reversible) (No2) (HMR_2699_REVNo2)
   0.0057438 prot_Q92523 [extracellular] + pmet_HMR_2699_REV [cytosol] => CoA [cytosol] + heneicosanoylcarnitine [cytosol]
   Genes: CPT1B

239. (No2) (HMR_2678No2)
   0.0057438 prot_Q92523 [extracellular] + pmet_HMR_2678 [cytosol] => eicosanoyl-CoA [cytosol] + L-carnitine [cytosol]
   Genes: CPT1B

240. (reversible) (No2) (HMR_2678_REVNo2)
   0.0057438 prot_Q92523 [extracellular] + pmet_HMR_2678_REV [cytosol] => CoA [cytosol] + eicosanoylcarnitine [cytosol]
   Genes: CPT1B

241. (No2) (HMR_2675No2)
   0.0057438 prot_Q92523 [extracellular] + pmet_HMR_2675 [cytosol] => L-carnitine [cytosol] + nonadecanoyl-CoA [cytosol]
   Genes: CPT1B

242. (reversible) (No2) (HMR_2675_REVNo2)
   0.0057438 prot_Q92523 [extracellular] + pmet_HMR_2675_REV [cytosol] => CoA [cytosol] + nonadecanoylcarnitine [cytosol]
   Genes: CPT1B

243. (No2) (HMR_2663No2)
   0.0057438 prot_Q92523 [extracellular] + pmet_HMR_2663 [cytosol] => L-carnitine [cytosol] + oleoyl-CoA [cytosol]
   Genes: CPT1B

244. (reversible) (No2) (HMR_2663_REVNo2)
   0.0057438 prot_Q92523 [extracellular] + pmet_HMR_2663_REV [cytosol] => CoA [cytosol] + L-oleoylcarnitine [cytosol]
   Genes: CPT1B

245. (No2) (HMR_2660No2)
   0.0057438 prot_Q92523 [extracellular] + pmet_HMR_2660 [cytosol] => cis-vaccenoyl-CoA [cytosol] + L-carnitine [cytosol]
   Genes: CPT1B

246. (reversible) (No2) (HMR_2660_REVNo2)
   0.0057438 prot_Q92523 [extracellular] + pmet_HMR_2660_REV [cytosol] => CoA [cytosol] + octadecenoylcarnitine(7) [cytosol]
   Genes: CPT1B

247. (No2) (HMR_2654No2)
   0.0057438 prot_Q92523 [extracellular] + pmet_HMR_2654 [cytosol] => L-carnitine [cytosol] + stearoyl-CoA [cytosol]
   Genes: CPT1B

248. (reversible) (No2) (HMR_2654_REVNo2)
   0.0057438 prot_Q92523 [extracellular] + pmet_HMR_2654_REV [cytosol] => CoA [cytosol] + stearoylcarnitine [cytosol]
   Genes: CPT1B

249. (No2) (HMR_2642No2)
   0.0057438 prot_Q92523 [extracellular] + pmet_HMR_2642 [cytosol] => heptadecanoyl-CoA [cytosol] + L-carnitine [cytosol]
   Genes: CPT1B

250. (reversible) (No2) (HMR_2642_REVNo2)
   0.0057438 prot_Q92523 [extracellular] + pmet_HMR_2642_REV [cytosol] => CoA [cytosol] + heptadecanoylcarnitine [cytosol]
   Genes: CPT1B

251. (No2) (HMR_2636No2)
   0.0057438 prot_Q92523 [extracellular] + pmet_HMR_2636 [cytosol] => L-carnitine [cytosol] + palmitoleoyl-CoA [cytosol]
   Genes: CPT1B

252. (reversible) (No2) (HMR_2636_REVNo2)
   0.0057438 prot_Q92523 [extracellular] + pmet_HMR_2636_REV [cytosol] => CoA [cytosol] + palmitoleoyl-carnitine [cytosol]
   Genes: CPT1B

253. (No2) (HMR_2626No2)
   0.0057438 prot_Q92523 [extracellular] + pmet_HMR_2626 [cytosol] => L-carnitine [cytosol] + palmitoyl-CoA [cytosol]
   Genes: CPT1B

254. (reversible) (No2) (HMR_2626_REVNo2)
   0.0057438 prot_Q92523 [extracellular] + pmet_HMR_2626_REV [cytosol] => CoA [cytosol] + L-palmitoylcarnitine [cytosol]
   Genes: CPT1B

255. (No2) (HMR_2623No2)
   0.0057438 prot_Q92523 [extracellular] + pmet_HMR_2623 [cytosol] => L-carnitine [cytosol] + pentadecanoyl-CoA [cytosol]
   Genes: CPT1B

256. (reversible) (No2) (HMR_2623_REVNo2)
   0.0057438 prot_Q92523 [extracellular] + pmet_HMR_2623_REV [cytosol] => CoA [cytosol] + pentadecanoylcarnitine [cytosol]
   Genes: CPT1B

257. (No2) (HMR_2608No2)
   0.0057438 prot_Q92523 [extracellular] + pmet_HMR_2608 [cytosol] => L-carnitine [cytosol] + myristoyl-CoA [cytosol]
   Genes: CPT1B

258. (reversible) (No2) (HMR_2608_REVNo2)
   0.0057438 prot_Q92523 [extracellular] + pmet_HMR_2608_REV [cytosol] => CoA [cytosol] + tetradecanoylcarnitine [cytosol]
   Genes: CPT1B

259. (No2) (HMR_2605No2)
   0.0057438 prot_Q92523 [extracellular] + pmet_HMR_2605 [cytosol] => L-carnitine [cytosol] + tridecanoyl-CoA [cytosol]
   Genes: CPT1B

260. (reversible) (No2) (HMR_2605_REVNo2)
   0.0057438 prot_Q92523 [extracellular] + pmet_HMR_2605_REV [cytosol] => CoA [cytosol] + tridecanoylcarnitine [cytosol]
   Genes: CPT1B

261. (No2) (HMR_2602No2)
   0.0057438 prot_Q92523 [extracellular] + pmet_HMR_2602 [cytosol] => lauroyl-CoA [cytosol] + L-carnitine [cytosol]
   Genes: CPT1B

262. (reversible) (No2) (HMR_2602_REVNo2)
   0.0057438 prot_Q92523 [extracellular] + pmet_HMR_2602_REV [cytosol] => CoA [cytosol] + dodecanoylcarnitine [cytosol]
   Genes: CPT1B

263. (No2) (HMR_2599No2)
   0.0057438 prot_Q92523 [extracellular] + pmet_HMR_2599 [cytosol] => L-carnitine [cytosol] + malonyl-CoA [cytosol]
   Genes: CPT1B

264. (reversible) (No2) (HMR_2599_REVNo2)
   0.0057438 prot_Q92523 [extracellular] + pmet_HMR_2599_REV [cytosol] => CoA [cytosol] + malonyl-carnitin [cytosol]
   Genes: CPT1B

265. (No2) (HMR_2594No2)
   0.0057438 prot_Q92523 [extracellular] + pmet_HMR_2594 [cytosol] => L-carnitine [cytosol] + propanoyl-CoA [cytosol]
   Genes: CPT1B

266. (reversible) (No2) (HMR_2594_REVNo2)
   0.0057438 prot_Q92523 [extracellular] + pmet_HMR_2594_REV [cytosol] => CoA [cytosol] + O-propanoylcarnitine [cytosol]
   Genes: CPT1B

267. (No2) (HMR_2591No2)
   0.0057438 prot_Q92523 [extracellular] + pmet_HMR_2591 [cytosol] => acetyl-CoA [cytosol] + L-carnitine [cytosol]
   Genes: CPT1B

268. (reversible) (No2) (HMR_2591_REVNo2)
   0.0057438 prot_Q92523 [extracellular] + pmet_HMR_2591_REV [cytosol] => CoA [cytosol] + O-acetylcarnitine [cytosol]
   Genes: CPT1B

269. (reversible) (No2) (HMR_2877_REVNo2)
   0.0057438 prot_Q92523 [extracellular] + pmet_HMR_2877_REV [cytosol] => 12,15,18,21-tetracosatetraenoyl-CoA [cytosol] + L-carnitine [cytosol]
   Genes: CPT1B

270. (No2) (HMR_2877No2)
   0.0057438 prot_Q92523 [extracellular] + pmet_HMR_2877 [cytosol] => 12,15,18,21-tetracosatetraenoylcarnitine [cytosol] + CoA [cytosol]
   Genes: CPT1B

271. (reversible) (No2) (HMR_2774_REVNo2)
   0.0057438 prot_Q92523 [extracellular] + pmet_HMR_2774_REV [cytosol] => 10,13,16-docosatrienoyl-CoA [cytosol] + L-carnitine [cytosol]
   Genes: CPT1B

272. (No2) (HMR_2774No2)
   0.0057438 prot_Q92523 [extracellular] + pmet_HMR_2774 [cytosol] => 10,13,16-docosatrienoylcarnitine [cytosol] + CoA [cytosol]
   Genes: CPT1B

273. (reversible) (No2) (HMR_2771_REVNo2)
   0.0057438 prot_Q92523 [extracellular] + pmet_HMR_2771_REV [cytosol] => (13Z,16Z)-docosadienoyl-CoA [cytosol] + L-carnitine [cytosol]
   Genes: CPT1B

274. (No2) (HMR_2771No2)
   0.0057438 prot_Q92523 [extracellular] + pmet_HMR_2771 [cytosol] => (13Z,16Z)-docosadienoylcarnitine [cytosol] + CoA [cytosol] + H+ [cytosol]
   Genes: CPT1B

275. (reversible) (No2) (HMR_2768_REVNo2)
   0.0057438 prot_Q92523 [extracellular] + pmet_HMR_2768_REV [cytosol] => (11Z,14Z)-eicosadienoyl-CoA [cytosol] + L-carnitine [cytosol]
   Genes: CPT1B

276. (No2) (HMR_2768No2)
   0.0057438 prot_Q92523 [extracellular] + pmet_HMR_2768 [cytosol] => CoA [cytosol] + eicosadienoylcarnitine [cytosol]
   Genes: CPT1B

277. (reversible) (No2) (HMR_2762_REVNo2)
   0.0057438 prot_Q92523 [extracellular] + pmet_HMR_2762_REV [cytosol] => (4Z,7Z,10Z,13Z,16Z)-docosapentaenoyl-CoA [cytosol] + L-carnitine [cytosol]
   Genes: CPT1B

278. (No2) (HMR_2762No2)
   0.0057438 prot_Q92523 [extracellular] + pmet_HMR_2762 [cytosol] => (4Z,7Z,10Z,13Z,16Z)-docosapentaenoylcarnitine [cytosol] + CoA [cytosol]
   Genes: CPT1B

279. (reversible) (No2) (HMR_2759_REVNo2)
   0.0057438 prot_Q92523 [extracellular] + pmet_HMR_2759_REV [cytosol] => (7Z,10Z,13Z,16Z)-docosatetraenoyl-CoA [cytosol] + L-carnitine [cytosol]
   Genes: CPT1B

280. (No2) (HMR_2759No2)
   0.0057438 prot_Q92523 [extracellular] + pmet_HMR_2759 [cytosol] => CoA [cytosol] + ocosatetraenoylcarnitine [cytosol]
   Genes: CPT1B

281. (reversible) (No2) (HMR_2739_REVNo2)
   0.0057438 prot_Q92523 [extracellular] + pmet_HMR_2739_REV [cytosol] => 10,13,16,19-docosatetraenoyl-CoA [cytosol] + L-carnitine [cytosol]
   Genes: CPT1B

282. (No2) (HMR_2739No2)
   0.0057438 prot_Q92523 [extracellular] + pmet_HMR_2739 [cytosol] => 10,13,16,19-docosatetraenoylcarnitine [cytosol] + CoA [cytosol]
   Genes: CPT1B

283. (reversible) (No2) (HMR_2736_REVNo2)
   0.0057438 prot_Q92523 [extracellular] + pmet_HMR_2736_REV [cytosol] => 13,16,19-docosatrienoyl-CoA [cytosol] + L-carnitine [cytosol]
   Genes: CPT1B

284. (No2) (HMR_2736No2)
   0.0057438 prot_Q92523 [extracellular] + pmet_HMR_2736 [cytosol] => 13,16,19-docosatrienoylcarnitine [cytosol] + CoA [cytosol]
   Genes: CPT1B

285. (reversible) (No2) (HMR_2733_REVNo2)
   0.0057438 prot_Q92523 [extracellular] + pmet_HMR_2733_REV [cytosol] => (11Z,14Z,17Z)-eicosatrienoyl-CoA [cytosol] + L-carnitine [cytosol]
   Genes: CPT1B

286. (No2) (HMR_2733No2)
   0.0057438 prot_Q92523 [extracellular] + pmet_HMR_2733 [cytosol] => (11Z,14Z,17Z)-eicosatrienoylcarnitine [cytosol] + CoA [cytosol]
   Genes: CPT1B

287. (reversible) (No2) (HMR_2730_REVNo2)
   0.0057438 prot_Q92523 [extracellular] + pmet_HMR_2730_REV [cytosol] => (4Z,7Z,10Z,13Z,16Z,19Z)-docosahexaenoyl-CoA [cytosol] + L-carnitine [cytosol]
   Genes: CPT1B

288. (No2) (HMR_2730No2)
   0.0057438 prot_Q92523 [extracellular] + pmet_HMR_2730 [cytosol] => CoA [cytosol] + docosahexaenoylcarnitine [cytosol]
   Genes: CPT1B

289. (reversible) (No2) (HMR_2726_REVNo2)
   0.0057438 prot_Q92523 [extracellular] + pmet_HMR_2726_REV [cytosol] => (7Z,10Z,13Z,16Z,19Z)-docosapentaenoyl-CoA [cytosol] + L-carnitine [cytosol]
   Genes: CPT1B

290. (No2) (HMR_2726No2)
   0.0057438 prot_Q92523 [extracellular] + pmet_HMR_2726 [cytosol] => (7Z,10Z,13Z,16Z,19Z)-docosapentaenoylcarnitine [cytosol] + CoA [cytosol]
   Genes: CPT1B

291. (reversible) (No2) (HMR_2720_REVNo2)
   0.0057438 prot_Q92523 [extracellular] + pmet_HMR_2720_REV [cytosol] => (5Z,8Z,11Z,14Z,17Z)-eicosapentaenoyl-CoA [cytosol] + L-carnitine [cytosol]
   Genes: CPT1B

292. (No2) (HMR_2720No2)
   0.0057438 prot_Q92523 [extracellular] + pmet_HMR_2720 [cytosol] => (5Z,8Z,11Z,14Z,17Z)-eicosapentaenoylcarnitine [cytosol] + CoA [cytosol]
   Genes: CPT1B

293. (reversible) (No2) (HMR_2717_REVNo2)
   0.0057438 prot_Q92523 [extracellular] + pmet_HMR_2717_REV [cytosol] => (8Z,11Z,14Z,17Z)-eicosatetraenoyl-CoA [cytosol] + L-carnitine [cytosol]
   Genes: CPT1B

294. (No2) (HMR_2717No2)
   0.0057438 prot_Q92523 [extracellular] + pmet_HMR_2717 [cytosol] => (8Z,11Z,14Z,17Z)-eicosatetraenoylcarnitine [cytosol] + CoA [cytosol]
   Genes: CPT1B

295. (reversible) (No2) (HMR_2714_REVNo2)
   0.0057438 prot_Q92523 [extracellular] + pmet_HMR_2714_REV [cytosol] => (6Z,9Z,12Z,15Z)-octadecatetraenoyl-CoA [cytosol] + L-carnitine [cytosol]
   Genes: CPT1B

296. (No2) (HMR_2714No2)
   0.0057438 prot_Q92523 [extracellular] + pmet_HMR_2714 [cytosol] => (6Z,9Z,12Z,15Z)-octadecatetraenoylcarnitine [cytosol] + CoA [cytosol]
   Genes: CPT1B

297. (reversible) (No2) (HMR_2708_REVNo2)
   0.0057438 prot_Q92523 [extracellular] + pmet_HMR_2708_REV [cytosol] => (11Z)-docosenoyl-CoA [cytosol] + L-carnitine [cytosol]
   Genes: CPT1B

298. (No2) (HMR_2708No2)
   0.0057438 prot_Q92523 [extracellular] + pmet_HMR_2708 [cytosol] => CoA [cytosol] + docosenoylcarnitine(11) [cytosol]
   Genes: CPT1B

299. (reversible) (No2) (HMR_2705_REVNo2)
   0.0057438 prot_Q92523 [extracellular] + pmet_HMR_2705_REV [cytosol] => (13Z)-docosenoyl-CoA [cytosol] + L-carnitine [cytosol]
   Genes: CPT1B

300. (No2) (HMR_2705No2)
   0.0057438 prot_Q92523 [extracellular] + pmet_HMR_2705 [cytosol] => CoA [cytosol] + docosenoylcarnitine [cytosol]
   Genes: CPT1B

301. (reversible) (No2) (HMR_2693_REVNo2)
   0.0057438 prot_Q92523 [extracellular] + pmet_HMR_2693_REV [cytosol] => (5Z,8Z,11Z)-eicosatrienoyl-CoA [cytosol] + L-carnitine [cytosol]
   Genes: CPT1B

302. (No2) (HMR_2693No2)
   0.0057438 prot_Q92523 [extracellular] + pmet_HMR_2693 [cytosol] => (5Z,8Z,11Z)-eicosatrienoylcarnitine [cytosol] + CoA [cytosol]
   Genes: CPT1B

303. (reversible) (No2) (HMR_2690_REVNo2)
   0.0057438 prot_Q92523 [extracellular] + pmet_HMR_2690_REV [cytosol] => (8Z,11Z)-eicosadienoyl-CoA [cytosol] + L-carnitine [cytosol]
   Genes: CPT1B

304. (No2) (HMR_2690No2)
   0.0057438 prot_Q92523 [extracellular] + pmet_HMR_2690 [cytosol] => (8Z,11Z)-eicosadienoylcarnitine [cytosol] + CoA [cytosol]
   Genes: CPT1B

305. (reversible) (No2) (HMR_2687_REVNo2)
   0.0057438 prot_Q92523 [extracellular] + pmet_HMR_2687_REV [cytosol] => 9-eicosenoyl-CoA [cytosol] + L-carnitine [cytosol]
   Genes: CPT1B

306. (No2) (HMR_2687No2)
   0.0057438 prot_Q92523 [extracellular] + pmet_HMR_2687 [cytosol] => CoA [cytosol] + eicosenoylcarnitine(11) [cytosol]
   Genes: CPT1B

307. (reversible) (No2) (HMR_2684_REVNo2)
   0.0057438 prot_Q92523 [extracellular] + pmet_HMR_2684_REV [cytosol] => (11Z)-eicosenoyl-CoA [cytosol] + L-carnitine [cytosol]
   Genes: CPT1B

308. (No2) (HMR_2684No2)
   0.0057438 prot_Q92523 [extracellular] + pmet_HMR_2684 [cytosol] => CoA [cytosol] + eicosenoylcarnitine(9) [cytosol]
   Genes: CPT1B

309. (reversible) (No2) (HMR_2681_REVNo2)
   0.0057438 prot_Q92523 [extracellular] + pmet_HMR_2681_REV [cytosol] => (13Z)-eicosenoyl-CoA [cytosol] + L-carnitine [cytosol]
   Genes: CPT1B

310. (No2) (HMR_2681No2)
   0.0057438 prot_Q92523 [extracellular] + pmet_HMR_2681 [cytosol] => CoA [cytosol] + eicosenoylcarnitine(7) [cytosol]
   Genes: CPT1B

311. (reversible) (No2) (HMR_2672_REVNo2)
   0.0057438 prot_Q92523 [extracellular] + pmet_HMR_2672_REV [cytosol] => (6Z,9Z)-octadecadienoyl-CoA [cytosol] + L-carnitine [cytosol]
   Genes: CPT1B

312. (No2) (HMR_2672No2)
   0.0057438 prot_Q92523 [extracellular] + pmet_HMR_2672 [cytosol] => (6Z,9Z)-octadecadienoylcarnitine [cytosol] + CoA [cytosol]
   Genes: CPT1B

313. (reversible) (No2) (HMR_2669_REVNo2)
   0.0057438 prot_Q92523 [extracellular] + pmet_HMR_2669_REV [cytosol] => (7Z)-octadecenoyl-CoA [cytosol] + L-carnitine [cytosol]
   Genes: CPT1B

314. (No2) (HMR_2669No2)
   0.0057438 prot_Q92523 [extracellular] + pmet_HMR_2669 [cytosol] => CoA [cytosol] + octadecenoylcarnitine(11) [cytosol]
   Genes: CPT1B

315. (reversible) (No2) (HMR_2666_REVNo2)
   0.0057438 prot_Q92523 [extracellular] + pmet_HMR_2666_REV [cytosol] => (9E)-octadecenoyl-CoA [cytosol] + L-carnitine [cytosol]
   Genes: CPT1B

316. (No2) (HMR_2666No2)
   0.0057438 prot_Q92523 [extracellular] + pmet_HMR_2666 [cytosol] => (9E)-octadecenoylcarnitine [cytosol] + CoA [cytosol]
   Genes: CPT1B

317. (reversible) (No2) (HMR_2657_REVNo2)
   0.0057438 prot_Q92523 [extracellular] + pmet_HMR_2657_REV [cytosol] => (13Z)-octadecenoyl-CoA [cytosol] + L-carnitine [cytosol]
   Genes: CPT1B

318. (No2) (HMR_2657No2)
   0.0057438 prot_Q92523 [extracellular] + pmet_HMR_2657 [cytosol] => CoA [cytosol] + octadecenoylcarnitine(5) [cytosol]
   Genes: CPT1B

319. (reversible) (No2) (HMR_2651_REVNo2)
   0.0057438 prot_Q92523 [extracellular] + pmet_HMR_2651_REV [cytosol] => 9-heptadecenoyl-CoA [cytosol] + L-carnitine [cytosol]
   Genes: CPT1B

320. (No2) (HMR_2651No2)
   0.0057438 prot_Q92523 [extracellular] + pmet_HMR_2651 [cytosol] => CoA [cytosol] + heptadecenoylcarnitine(8) [cytosol]
   Genes: CPT1B

321. (reversible) (No2) (HMR_2648_REVNo2)
   0.0057438 prot_Q92523 [extracellular] + pmet_HMR_2648_REV [cytosol] => (10Z)-heptadecenoyl-CoA [cytosol] + L-carnitine [cytosol]
   Genes: CPT1B

322. (No2) (HMR_2648No2)
   0.0057438 prot_Q92523 [extracellular] + pmet_HMR_2648 [cytosol] => CoA [cytosol] + heptadecenoylcarnitine(7) [cytosol]
   Genes: CPT1B

323. (reversible) (No2) (HMR_2633_REVNo2)
   0.0057438 prot_Q92523 [extracellular] + pmet_HMR_2633_REV [cytosol] => 7-hexadecenoyl-CoA [cytosol] + L-carnitine [cytosol]
   Genes: CPT1B

324. (No2) (HMR_2633No2)
   0.0057438 prot_Q92523 [extracellular] + pmet_HMR_2633 [cytosol] => CoA [cytosol] + hexadecenoylcarnitine(9) [cytosol]
   Genes: CPT1B

325. (reversible) (No2) (HMR_2620_REVNo2)
   0.0057438 prot_Q92523 [extracellular] + pmet_HMR_2620_REV [cytosol] => 5-tetradecenoyl-CoA [cytosol] + L-carnitine [cytosol]
   Genes: CPT1B

326. (No2) (HMR_2620No2)
   0.0057438 prot_Q92523 [extracellular] + pmet_HMR_2620 [cytosol] => CoA [cytosol] + tetradecenoylcarnitine(9) [cytosol]
   Genes: CPT1B

327. (reversible) (No2) (HMR_2614_REVNo2)
   0.0057438 prot_Q92523 [extracellular] + pmet_HMR_2614_REV [cytosol] => (7Z)-tetradecenoyl-CoA [cytosol] + L-carnitine [cytosol]
   Genes: CPT1B

328. (No2) (HMR_2614No2)
   0.0057438 prot_Q92523 [extracellular] + pmet_HMR_2614 [cytosol] => CoA [cytosol] + tetradecenoylcarnitine(7) [cytosol]
   Genes: CPT1B

329. (reversible) (No2) (HMR_2611_REVNo2)
   0.0057438 prot_Q92523 [extracellular] + pmet_HMR_2611_REV [cytosol] => (9E)-tetradecenoyl-CoA [cytosol] + L-carnitine [cytosol]
   Genes: CPT1B

330. (No2) (HMR_2611No2)
   0.0057438 prot_Q92523 [extracellular] + pmet_HMR_2611 [cytosol] => CoA [cytosol] + tetradecenoylcarnitine(5) [cytosol]
   Genes: CPT1B

331. (reversible) (No2) (HMR_0159_REVNo2)
   0.0057438 prot_Q92523 [extracellular] + pmet_HMR_0159_REV [cytosol] => butyryl-CoA [cytosol] + L-carnitine [cytosol]
   Genes: CPT1B

332. (No2) (HMR_0159No2)
   pmet_HMR_0159 [cytosol] + 0.0057438 prot_Q92523 [extracellular] => CoA [cytosol] + O-butanoylcarnitine [cytosol]
   Genes: CPT1B